Listeria_monocytogenes_4a_L99 (opencobra/cobratoolbox): Ubiquinone and other terpenoid-quinone biosynthesis
Organism: Listeria monocytogenes
19 reactions and 9 genes.

1. S-adenosylmethione:2-demthylmenaquinone methyltransferase (menaquinone 8) (AMMQT8r)
   2-Demethylmenaquinone 8 + S-Adenosyl-L-methionine <=> S-Adenosyl-L-homocysteine + proton + Menaquinone 8  (cytosol)
   Genes: 565047.3.peg.1385

2. 2-heptaprenyl-1,4-naphthoquinone methyltransferase (EC 2.1.1.163) (PHYQS)
   S-Adenosyl-L-methionine + Demethylphylloquinone <=> S-Adenosyl-L-homocysteine + proton + phylloquinone  (cytosol)
   Genes: (565047.3.peg.2014 or 565047.3.peg.655) or 565047.3.peg.1385

3. Chorismate pyruvate lyase (CHRPL), EC 4.1.3.40
   chorismate => 4-hydroxybenzoate + pyruvate  (cytosol)

4. Hydroxybenzoate octaprenyltransferase (HBZOPT), EC 2.5.1.39
   4-hydroxybenzoate + all-trans-Octaprenyl diphosphate => 3-Octaprenyl-4-hydroxybenzoate + Diphosphate  (cytosol)

5. Octaprenyl-hydroxybenzoate decarboxylase (OPHBDC), EC 4.1.1.98
   3-Octaprenyl-4-hydroxybenzoate + proton => 2-Octaprenylphenol + carbon dioxide  (cytosol)

6. 2-Octaprenylphenol hydroxylase (anaerobic) (OPHHX3)
   2-Octaprenylphenol + 2 ATP + 3 Water + Nicotinamide adenine dinucleotide => 2-Octaprenyl-6-hydroxyphenol + 2 ADP + 3 proton + Nicotinamide adenine dinucleotide - reduced + 2 hydrogenphosphate  (cytosol)

7. 2-octaprenyl-6-hydroxyphenol methylase (OHPHM), EC 2.1.1.222
   2-Octaprenyl-6-hydroxyphenol + S-Adenosyl-L-methionine => 2-Octaprenyl-6-methoxyphenol + S-Adenosyl-L-homocysteine + proton  (cytosol)

8. 2-octaprenyl-6-methoxyphenol hydroxylase (anaerobic) (OMPHHX3)
   2-Octaprenyl-6-methoxyphenol + 2 ATP + 3 Water + Nicotinamide adenine dinucleotide => 2-Octaprenyl-6-methoxy-1,4-benzoquinol + 2 ADP + 3 proton + Nicotinamide adenine dinucleotide - reduced + 2 hydrogenphosphate  (cytosol)

9. 2-Octaprenyl-6-methoxy-benzoquinol methylase (OMBZLM), EC 2.1.1.201
   2-Octaprenyl-6-methoxy-1,4-benzoquinol + S-Adenosyl-L-methionine => 2-Octaprenyl-3-methyl-6-methoxy- 1,4-benzoquinol + S-Adenosyl-L-homocysteine + proton  (cytosol)

10. 2-Octaprenyl-3-methyl-6-methoxy-1,4-benzoquinol hydroxylase (anaerobic) (OMMBLHX3)
   2-Octaprenyl-3-methyl-6-methoxy- 1,4-benzoquinol + 2 ATP + 3 Water + Nicotinamide adenine dinucleotide => 2-Octaprenyl-3-methyl-5-hydroxy-6-methoxy-1,4-benzoquinol + 2 ADP + 3 proton + Nicotinamide adenine dinucleotide - reduced + 2 hydrogenphosphate  (cytosol)

11. 3-Dimethylubiquinonol 3-methyltransferase (DMQMT), EC 2.1.1.64
   2-Octaprenyl-3-methyl-5-hydroxy-6-methoxy-1,4-benzoquinol + S-Adenosyl-L-methionine => S-Adenosyl-L-homocysteine + proton + Ubiquinol-8  (cytosol)

12. isochorismate synthase (ICHORS), EC 5.4.4.2
   chorismate <=> Isochorismate  (cytosol)
   Genes: 565047.3.peg.1755

13. 2-succinyl-5-enolpyruvyl-6-hydroxy-3-cyclohexene-1-carboxylic-acid synthase (SEPHCHS)
   2-Oxoglutarate + proton + Isochorismate => 2-Succinyl-5-enolpyruvyl-6-hydroxy-3-cyclohexene-1-carboxylate + carbon dioxide  (cytosol)
   Genes: 565047.3.peg.1754

14. 2-succinyl-6-hydroxy-2,4-cyclohexadiene-1-carboxylate synthase (SHCHCS3), EC 4.2.99.20
   2-Succinyl-5-enolpyruvyl-6-hydroxy-3-cyclohexene-1-carboxylate => 2-Succinyl-6-hydroxy-2,4-cyclohexadiene-1-carboxylate + pyruvate  (cytosol)

15. O-succinylbenzoate-CoA synthase (SUCBZS), EC 4.2.1.113
   2-Succinyl-6-hydroxy-2,4-cyclohexadiene-1-carboxylate => Water + o-Succinylbenzoate  (cytosol)
   Genes: 565047.3.peg.2553

16. o-succinylbenzoate-CoA ligase (SUCBZL), EC 6.2.1.26
   ATP + Coenzyme A + o-Succinylbenzoate => AMP + Diphosphate + O-Succinylbenzoyl-CoA  (cytosol)
   Genes: 565047.3.peg.1751

17. naphthoate synthase (NPHS), EC 4.1.3.36
   O-Succinylbenzoyl-CoA => Coenzyme A + 1,4-Dihydroxy-2-naphthoate  (cytosol)
   Genes: 565047.3.peg.1752

18. 1,4-dihydroxy-2-naphthoate octaprenyltransferase (EC 2.5.1.74) (DHNAOPT)
   1,4-Dihydroxy-2-naphthoate + Phytyl diphosphate <=> carbon dioxide + Demethylphylloquinone + proton + Diphosphate  (cytosol)
   Genes: 565047.3.peg.1756

19. 1,4-dihydroxy-2-naphthoate octaprenyltransferase (DHNAOT4), EC 2.5.1.74
   1,4-Dihydroxy-2-naphthoate + proton + all-trans-Octaprenyl diphosphate => 2-Demethylmenaquinol 8 + carbon dioxide + Diphosphate  (cytosol)
   Genes: 565047.3.peg.1756

Genes: 565047.3.peg.1385, 565047.3.peg.1756, 565047.3.peg.1755, 565047.3.peg.1752, 565047.3.peg.2014, 565047.3.peg.655, 565047.3.peg.1754, 565047.3.peg.1751, 565047.3.peg.2553